# Biosynthesis of secondary metabolites - Caminibacter mediatlanticus (part 1 of 2)
KEGG pathway cmed01110
Organism: Caminibacter mediatlanticus (Prokaryotes > Bacteria > Campylobacterota > Caminibacter)
Genes are placed on KEGG's reference pathway by orthology. The organism may not use every step.
Class: Pathway map

## Valine/isoleucine biosynthesis, pyruvate => valine / 2-oxobutanoate => isoleucine (module M00019, complete in this genome)
1) Pyruvate <=> (S)-2-Acetolactate. (S)-2-Acetolactate + CO2 <=> 2 Pyruvate (R00226, EC 2.2.1.6). Catalysed by acetolactate synthase I/II/III large subunit: FE773_06870; acetolactate synthase I/III small subunit: ilvN (FE773_06865).
2) (S)-2-Acetolactate <=> 3-Hydroxy-3-methyl-2-oxobutanoic acid (R05071, EC 1.1.1.86). Catalysed by ketol-acid reductoisomerase: ilvC (FE773_07380).
3) 3-Hydroxy-3-methyl-2-oxobutanoic acid <=> (R)-2,3-Dihydroxy-3-methylbutanoate. (R)-2,3-Dihydroxy-3-methylbutanoate + NADP+ <=> 3-Hydroxy-3-methyl-2-oxobutanoic acid + NADPH + H+ (R04440, EC 1.1.1.86). Catalysed by ketol-acid reductoisomerase: ilvC.
- Alternative to steps 2-3: (S)-2-Acetolactate => (R)-2,3-Dihydroxy-3-methylbutanoate. (R)-2,3-Dihydroxy-3-methylbutanoate + NADP+ <=> (S)-2-Acetolactate + NADPH + H+ (R04439, EC 1.1.1.86). Catalysed by ketol-acid reductoisomerase: ilvC.
4) (R)-2,3-Dihydroxy-3-methylbutanoate <=> 3-Methyl-2-oxobutanoic acid. (R)-2,3-Dihydroxy-3-methylbutanoate <=> 3-Methyl-2-oxobutanoic acid + H2O (R04441, EC 4.2.1.9). Catalysed by dihydroxy-acid dehydratase: ilvD (FE773_00640).
5) 3-Methyl-2-oxobutanoic acid <=> L-Valine. L-Valine + 2-Oxoglutarate <=> 3-Methyl-2-oxobutanoic acid + L-Glutamate (R01214, EC 2.6.1.42). Catalysed by branched-chain amino acid aminotransferase: FE773_02235.
6) New starting compound: 2-Oxobutanoate <=> (S)-2-Aceto-2-hydroxybutanoate. Pyruvate + 2-Oxobutanoate <=> (S)-2-Aceto-2-hydroxybutanoate + CO2 (R08648, EC 2.2.1.6). Catalysed by acetolactate synthase I/II/III large subunit: FE773_06870; acetolactate synthase I/III small subunit: ilvN.
7) (S)-2-Aceto-2-hydroxybutanoate <=> (R)-3-Hydroxy-3-methyl-2-oxopentanoate (R05069, EC 1.1.1.86). Catalysed by ketol-acid reductoisomerase: ilvC.
8) (R)-3-Hydroxy-3-methyl-2-oxopentanoate <=> (R)-2,3-Dihydroxy-3-methylpentanoate. (R)-2,3-Dihydroxy-3-methylpentanoate + NADP+ <=> (R)-3-Hydroxy-3-methyl-2-oxopentanoate + NADPH + H+ (R05068, EC 1.1.1.86). Catalysed by ketol-acid reductoisomerase: ilvC.
9) (R)-2,3-Dihydroxy-3-methylpentanoate <=> (S)-3-Methyl-2-oxopentanoic acid. (R)-2,3-Dihydroxy-3-methylpentanoate <=> (S)-3-Methyl-2-oxopentanoic acid + H2O (R05070, EC 4.2.1.9). Catalysed by dihydroxy-acid dehydratase: ilvD.
10) (S)-3-Methyl-2-oxopentanoic acid <=> L-Isoleucine. L-Isoleucine + 2-Oxoglutarate <=> (S)-3-Methyl-2-oxopentanoic acid + L-Glutamate (R02199, EC 2.6.1.42). Catalysed by branched-chain amino acid aminotransferase: FE773_02235.

## Histidine biosynthesis, PRPP => histidine (module M00026, complete in this genome)
1) 5-Phospho-alpha-D-ribose 1-diphosphate <=> 1-(5-Phospho-D-ribosyl)-ATP. 1-(5-Phospho-D-ribosyl)-ATP + Diphosphate <=> ATP + 5-Phospho-alpha-D-ribose 1-diphosphate (R01071, EC 2.4.2.17). Catalysed by ATP phosphoribosyltransferase: FE773_03655.
2) 1-(5-Phospho-D-ribosyl)-ATP <=> Phosphoribosyl-AMP. 1-(5-Phospho-D-ribosyl)-ATP + H2O <=> Phosphoribosyl-AMP + Diphosphate (R04035, EC 3.6.1.31). Catalysed by phosphoribosyl-AMP cyclohydrolase / phosphoribosyl-ATP pyrophosphohydrolase: FE773_02245.
3) Phosphoribosyl-AMP <=> 5-(5-Phospho-D-ribosylaminoformimino)-1-(5-phosphoribosyl)-imidazole-4-carboxamide. Phosphoribosyl-AMP + H2O <=> 5-(5-Phospho-D-ribosylaminoformimino)-1-(5-phosphoribosyl)-imidazole-4-carboxamide (R04037, EC 3.5.4.19). Catalysed by phosphoribosyl-AMP cyclohydrolase / phosphoribosyl-ATP pyrophosphohydrolase: FE773_02245.
4) 5-(5-Phospho-D-ribosylaminoformimino)-1-(5-phosphoribosyl)-imidazole-4-carboxamide <=> N-(5'-Phospho-D-1'-ribulosylformimino)-5-amino-1-(5''-phospho-D-ribosyl)-4-imidazolecarboxamide (R04640, EC 5.3.1.16). Catalysed by phosphoribosylformimino-5-aminoimidazole carboxamide ribotide isomerase: hisA (FE773_00385).
5) N-(5'-Phospho-D-1'-ribulosylformimino)-5-amino-1-(5''-phospho-D-ribosyl)-4-imidazolecarboxamide <=> D-erythro-1-(Imidazol-4-yl)glycerol 3-phosphate. N-(5'-Phospho-D-1'-ribulosylformimino)-5-amino-1-(5''-phospho-D-ribosyl)-4-imidazolecarboxamide + L-Glutamine <=> D-erythro-1-(Imidazol-4-yl)glycerol 3-phosphate + 1-(5'-Phosphoribosyl)-5-amino-4-imidazolecarboxamide + L-Glutamate (R04558, EC 4.3.2.10). Catalysed by imidazole glycerol-phosphate synthase subunit HisF: hisF (FE773_01235); imidazole glycerol-phosphate synthase subunit HisH: hisH (FE773_00390).
6) D-erythro-1-(Imidazol-4-yl)glycerol 3-phosphate <=> 3-(Imidazol-4-yl)-2-oxopropyl phosphate. D-erythro-1-(Imidazol-4-yl)glycerol 3-phosphate <=> 3-(Imidazol-4-yl)-2-oxopropyl phosphate + H2O (R03457, EC 4.2.1.19). Catalysed by imidazoleglycerol-phosphate dehydratase: hisB (FE773_06105).
7) 3-(Imidazol-4-yl)-2-oxopropyl phosphate <=> L-Histidinol phosphate. L-Histidinol phosphate + 2-Oxoglutarate <=> 3-(Imidazol-4-yl)-2-oxopropyl phosphate + L-Glutamate (R03243, EC 2.6.1.9). Catalysed by histidinol-phosphate aminotransferase: FE773_04545.
8) L-Histidinol phosphate <=> L-Histidinol. L-Histidinol phosphate + H2O <=> L-Histidinol + Orthophosphate (R03013, EC 3.1.3.15). Catalysed by histidinol-phosphatase (PHP family): FE773_02705.
9) L-Histidinol <=> L-Histidinal. L-Histidinol + NAD+ <=> L-Histidinal + NADH + H+ (R03012, EC 1.1.1.23). Catalysed by histidinol dehydrogenase: hisD (FE773_06515).
10) L-Histidinal <=> L-Histidine. L-Histidinal + H2O + NAD+ <=> L-Histidine + NADH + H+ (R01163, EC 1.1.1.23). Catalysed by histidinol dehydrogenase: hisD.

## Heme biosynthesis, plants and bacteria, glutamate => heme (module M00121, complete in this genome)
1) L-Glutamate <=> L-Glutamyl-tRNA(Glu). tRNA(Glu) + L-Glutamate + ATP <=> L-Glutamyl-tRNA(Glu) + Diphosphate + AMP (R05578, EC 6.1.1.17). Catalysed by glutamyl-tRNA synthetase: FE773_00435.
2) L-Glutamyl-tRNA(Glu) <=> (S)-4-Amino-5-oxopentanoate. L-Glutamyl-tRNA(Glu) + NADPH + H+ <=> (S)-4-Amino-5-oxopentanoate + tRNA(Glu) + NADP+ (R04109, EC 1.2.1.70). Catalysed by glutamyl-tRNA reductase: FE773_04055.
3) (S)-4-Amino-5-oxopentanoate <=> 5-Aminolevulinate. 5-Aminolevulinate <=> (S)-4-Amino-5-oxopentanoate (R02272, EC 5.4.3.8). Catalysed by glutamate-1-semialdehyde 2,1-aminomutase: hemL (FE773_07355).
4) 5-Aminolevulinate <=> Porphobilinogen. 2 5-Aminolevulinate <=> Porphobilinogen + 2 H2O (R00036, EC 4.2.1.24). Catalysed by porphobilinogen synthase: hemB (FE773_04065).
5) Porphobilinogen <=> Hydroxymethylbilane. 4 Porphobilinogen + H2O <=> Hydroxymethylbilane + 4 Ammonia (R00084, EC 2.5.1.61). Catalysed by hydroxymethylbilane synthase: hemC (FE773_04070).
6) Hydroxymethylbilane <=> Uroporphyrinogen III. Hydroxymethylbilane <=> Uroporphyrinogen III + H2O (R03165, EC 4.2.1.75). Catalysed by uroporphyrinogen-III synthase: FE773_05690.
7) Uroporphyrinogen III <=> Coproporphyrinogen III. Uroporphyrinogen III <=> Coproporphyrinogen III + 4 CO2 (R03197, EC 4.1.1.37). Catalysed by uroporphyrinogen decarboxylase: FE773_04060.
8) Coproporphyrinogen III <=> Protoporphyrinogen IX. Coproporphyrinogen III + 2 S-Adenosyl-L-methionine <=> Protoporphyrinogen IX + 2 CO2 + 2 L-Methionine + 2 5'-Deoxyadenosine (R06895, EC 1.3.98.3). Catalysed by oxygen-independent coproporphyrinogen III oxidase: hemN (FE773_04075).
9) Protoporphyrinogen IX => Protoporphyrin. Protoporphyrinogen IX + 3 Oxygen <=> Protoporphyrin + 3 Hydrogen peroxide (R03222, EC 1.3.3.4). Catalysed by protoporphyrinogen/coproporphyrinogen III oxidase: hemG (FE773_03945). Alternatively: Protoporphyrinogen IX + 3 Acceptor <=> Protoporphyrin + 3 Reduced acceptor (R12605, EC 1.3.99.-). Catalysed by protoporphyrinogen IX oxidase: FE773_06455.
10) Protoporphyrin <=> Heme. Protoporphyrin + Fe2+ <=> Heme + 2 H+ (R00310, EC 4.98.1.1). Catalysed by protoporphyrin/coproporphyrin ferrochelatase: hemH (FE773_04830).

## Riboflavin biosynthesis, plants and bacteria, GTP => riboflavin/FMN/FAD (module M00125, complete in this genome)
1) GTP <=> 2,5-Diamino-6-(5-phospho-D-ribosylamino)pyrimidin-4(3H)-one. GTP + 4 H2O <=> Formate + 2,5-Diamino-6-(5-phospho-D-ribosylamino)pyrimidin-4(3H)-one + 2 Orthophosphate (R00425, EC 3.5.4.25). Catalysed by GTP cyclohydrolase II: ribA (FE773_03380); 3,4-dihydroxy 2-butanone 4-phosphate synthase / GTP cyclohydrolase II: FE773_04840.
2) 2,5-Diamino-6-(5-phospho-D-ribosylamino)pyrimidin-4(3H)-one <=> 5-Amino-6-(5'-phosphoribosylamino)uracil. 2,5-Diamino-6-(5-phospho-D-ribosylamino)pyrimidin-4(3H)-one + H2O <=> 5-Amino-6-(5'-phosphoribosylamino)uracil + Ammonia (R03459, EC 3.5.4.26). Catalysed by diaminohydroxyphosphoribosylaminopyrimidine deaminase / 5-amino-6-(5-phosphoribosylamino)uracil reductase: ribD (FE773_08625).
3) 5-Amino-6-(5'-phosphoribosylamino)uracil <=> 5-Amino-6-(5'-phospho-D-ribitylamino)uracil. 5-Amino-6-(5'-phospho-D-ribitylamino)uracil + NADP+ <=> 5-Amino-6-(5'-phosphoribosylamino)uracil + NADPH + H+ (R03458, EC 1.1.1.193). Catalysed by diaminohydroxyphosphoribosylaminopyrimidine deaminase / 5-amino-6-(5-phosphoribosylamino)uracil reductase: ribD.
4) 5-Amino-6-(5'-phospho-D-ribitylamino)uracil <=> 5-Amino-6-(1-D-ribitylamino)uracil. 5-Amino-6-(5'-phospho-D-ribitylamino)uracil + H2O <=> 5-Amino-6-(1-D-ribitylamino)uracil + Orthophosphate (R07280, EC 3.1.3.104). Catalysed by 5-amino-6-(5-phospho-D-ribitylamino)uracil phosphatase: FE773_08635.
5) New starting compound: D-Ribulose 5-phosphate <=> L-3,4-Dihydroxybutan-2-one 4-phosphate. D-Ribulose 5-phosphate <=> L-3,4-Dihydroxybutan-2-one 4-phosphate + Formate (R07281, EC 4.1.99.12). Catalysed by 3,4-dihydroxy 2-butanone 4-phosphate synthase / GTP cyclohydrolase II: FE773_04840.
6) 5-Amino-6-(1-D-ribitylamino)uracil + L-3,4-Dihydroxybutan-2-one 4-phosphate <=> 6,7-Dimethyl-8-(D-ribityl)lumazine. 5-Amino-6-(1-D-ribitylamino)uracil + L-3,4-Dihydroxybutan-2-one 4-phosphate <=> 6,7-Dimethyl-8-(D-ribityl)lumazine + 2 H2O + Orthophosphate (R04457, EC 2.5.1.78). Catalysed by 6,7-dimethyl-8-ribityllumazine synthase: FE773_01170.
7) 6,7-Dimethyl-8-(D-ribityl)lumazine <=> Riboflavin. 2 6,7-Dimethyl-8-(D-ribityl)lumazine <=> Riboflavin + 5-Amino-6-(1-D-ribitylamino)uracil (R00066, EC 2.5.1.9). Catalysed by riboflavin synthase: ribE (FE773_01050).
8) Riboflavin <=> FMN. ATP + Riboflavin <=> ADP + FMN (R00549, EC 2.7.1.26). Catalysed by riboflavin kinase / FMN adenylyltransferase: FE773_05660.
9) FMN <=> FAD. ATP + FMN <=> Diphosphate + FAD (R00161, EC 2.7.7.2). Catalysed by riboflavin kinase / FMN adenylyltransferase: FE773_05660.

## Siroheme biosynthesis, glutamyl-tRNA => siroheme (module M00846, complete in this genome)
1) L-Glutamyl-tRNA(Glu) <=> (S)-4-Amino-5-oxopentanoate. Reaction R04109 (FE773_04055), as in step 2 of module M00121.
2) (S)-4-Amino-5-oxopentanoate <=> 5-Aminolevulinate. Reaction R02272 (hemL), as in step 3 of module M00121.
3) 5-Aminolevulinate <=> Porphobilinogen. Reaction R00036 (hemB), as in step 4 of module M00121.
4) Porphobilinogen <=> Hydroxymethylbilane. Reaction R00084 (hemC), as in step 5 of module M00121.
5) Hydroxymethylbilane <=> Uroporphyrinogen III. Reaction R03165 (FE773_05690), as in step 6 of module M00121.
6) Uroporphyrinogen III <=> Precorrin 2. 2 S-Adenosyl-L-methionine + Uroporphyrinogen III <=> 2 S-Adenosyl-L-homocysteine + Precorrin 2 (R03194, EC 2.1.1.107). Catalysed by uroporphyrin-III C-methyltransferase / precorrin-2 dehydrogenase / sirohydrochlorin ferrochelatase: cobA (FE773_05430).
7) Precorrin 2 <=> Sirohydrochlorin. Precorrin 2 + NAD+ <=> Sirohydrochlorin + NADH + H+ (R03947, EC 1.3.1.76). Catalysed by uroporphyrin-III C-methyltransferase / precorrin-2 dehydrogenase / sirohydrochlorin ferrochelatase: cobA.
8) Sirohydrochlorin <=> Siroheme. Siroheme + 2 H+ <=> Fe2+ + Sirohydrochlorin (R02864, EC 4.99.1.4). Catalysed by uroporphyrin-III C-methyltransferase / precorrin-2 dehydrogenase / sirohydrochlorin ferrochelatase: cobA.

## Shikimate pathway, phosphoenolpyruvate + erythrose-4P => chorismate (module M00022, complete in this genome)
1) Phosphoenolpyruvate + D-Erythrose 4-phosphate <=> 2-Dehydro-3-deoxy-D-arabino-heptonate 7-phosphate. Phosphoenolpyruvate + D-Erythrose 4-phosphate + H2O <=> 2-Dehydro-3-deoxy-D-arabino-heptonate 7-phosphate + Orthophosphate (R01826, EC 2.5.1.54). Catalysed by 3-deoxy-7-phosphoheptulonate synthase: aroF (FE773_03430).
2) 2-Dehydro-3-deoxy-D-arabino-heptonate 7-phosphate <=> 3-Dehydroquinate. 2-Dehydro-3-deoxy-D-arabino-heptonate 7-phosphate <=> 3-Dehydroquinate + Orthophosphate (R03083, EC 4.2.3.4). Catalysed by 3-dehydroquinate synthase: FE773_08100.
3) 3-Dehydroquinate <=> 3-Dehydroshikimate. 3-Dehydroquinate <=> 3-Dehydroshikimate + H2O (R03084, EC 4.2.1.10). Catalysed by 3-dehydroquinate dehydratase II: aroQ (FE773_03890).
4) 3-Dehydroshikimate <=> Shikimate. Shikimate + NADP+ <=> 3-Dehydroshikimate + NADPH + H+ (R02413, EC 1.1.1.25). Catalysed by shikimate dehydrogenase: FE773_06300.
5) Shikimate <=> Shikimate 3-phosphate. ATP + Shikimate <=> ADP + Shikimate 3-phosphate (R02412, EC 2.7.1.71). Catalysed by shikimate kinase: FE773_08700.
6) Shikimate 3-phosphate <=> 5-O-(1-Carboxyvinyl)-3-phosphoshikimate. Phosphoenolpyruvate + Shikimate 3-phosphate <=> Orthophosphate + 5-O-(1-Carboxyvinyl)-3-phosphoshikimate (R03460, EC 2.5.1.19). Catalysed by 3-phosphoshikimate 1-carboxyvinyltransferase: aroA (FE773_06270).
7) 5-O-(1-Carboxyvinyl)-3-phosphoshikimate <=> Chorismate. 5-O-(1-Carboxyvinyl)-3-phosphoshikimate <=> Chorismate + Orthophosphate (R01714, EC 4.2.3.5). Catalysed by chorismate synthase: aroC (FE773_00490).

## Tryptophan biosynthesis, chorismate => tryptophan (module M00023, complete in this genome)
1) Chorismate <=> Anthranilate. Chorismate + Ammonia <=> Anthranilate + Pyruvate + H2O (R00985, EC 4.1.3.27). Catalysed by anthranilate synthase component I: FE773_06310; anthranilate synthase component II: FE773_04925. Alternatively: Chorismate + L-Glutamine <=> Anthranilate + Pyruvate + L-Glutamate (R00986, EC 4.1.3.27). Catalysed by anthranilate synthase component I: FE773_06310; anthranilate synthase component II: FE773_04925.
2) Anthranilate <=> N-(5-Phospho-D-ribosyl)anthranilate. N-(5-Phospho-D-ribosyl)anthranilate + Diphosphate <=> Anthranilate + 5-Phospho-alpha-D-ribose 1-diphosphate (R01073, EC 2.4.2.18). Catalysed by anthranilate phosphoribosyltransferase: trpD (FE773_05510).
3) N-(5-Phospho-D-ribosyl)anthranilate <=> 1-(2-Carboxyphenylamino)-1-deoxy-D-ribulose 5-phosphate (R03509, EC 5.3.1.24). Catalysed by phosphoribosylanthranilate isomerase: FE773_03080.
4) 1-(2-Carboxyphenylamino)-1-deoxy-D-ribulose 5-phosphate <=> Indoleglycerol phosphate. 1-(2-Carboxyphenylamino)-1-deoxy-D-ribulose 5-phosphate <=> Indoleglycerol phosphate + CO2 + H2O (R03508, EC 4.1.1.48). Catalysed by indole-3-glycerol phosphate synthase: trpC (FE773_05240).
5) Indoleglycerol phosphate <=> L-Tryptophan. L-Serine + Indoleglycerol phosphate <=> L-Tryptophan + D-Glyceraldehyde 3-phosphate + H2O (R02722, EC 4.2.1.20). Catalysed by tryptophan synthase alpha chain: trpA (FE773_04790); tryptophan synthase beta chain: trpB (FE773_06235).

## Threonine biosynthesis, aspartate => homoserine => threonine (module M00018, complete in this genome)
1) L-Aspartate <=> 4-Phospho-L-aspartate. ATP + L-Aspartate <=> ADP + 4-Phospho-L-aspartate (R00480, EC 2.7.2.4). Catalysed by aspartate kinase: FE773_05265.
2) 4-Phospho-L-aspartate <=> L-Aspartate 4-semialdehyde. L-Aspartate 4-semialdehyde + Orthophosphate + NADP+ <=> 4-Phospho-L-aspartate + NADPH + H+ (R02291, EC 1.2.1.11). Catalysed by aspartate-semialdehyde dehydrogenase: FE773_06385.
3) L-Aspartate 4-semialdehyde <=> L-Homoserine. L-Homoserine + NAD+ <=> L-Aspartate 4-semialdehyde + NADH + H+ (R01773, EC 1.1.1.3). Catalysed by homoserine dehydrogenase: FE773_03255. Alternatively: L-Homoserine + NADP+ <=> L-Aspartate 4-semialdehyde + NADPH + H+ (R01775, EC 1.1.1.3). Catalysed by homoserine dehydrogenase: FE773_03255.
4) L-Homoserine <=> O-Phospho-L-homoserine. ATP + L-Homoserine <=> ADP + O-Phospho-L-homoserine (R01771, EC 2.7.1.39). Catalysed by homoserine kinase: FE773_08655.
5) O-Phospho-L-homoserine <=> L-Threonine. O-Phospho-L-homoserine + H2O <=> L-Threonine + Orthophosphate (R01466, EC 4.2.3.1). Catalysed by threonine synthase: FE773_03310.

## Pantothenate biosynthesis, valine/L-aspartate => pantothenate (module M00119, complete in this genome)
1) L-Valine <=> 3-Methyl-2-oxobutanoic acid. Reaction R01214 (FE773_02235), as in step 5 of module M00019.
2) 3-Methyl-2-oxobutanoic acid <=> 2-Dehydropantoate. 5,10-Methylenetetrahydrofolate + 3-Methyl-2-oxobutanoic acid + H2O <=> Tetrahydrofolate + 2-Dehydropantoate (R01226, EC 2.1.2.11). Catalysed by 3-methyl-2-oxobutanoate hydroxymethyltransferase: panB (FE773_04795).
3) 2-Dehydropantoate <=> (R)-Pantoate. (R)-Pantoate + NADP+ <=> 2-Dehydropantoate + NADPH + H+ (R02472, EC 1.1.1.169). Catalysed by 2-dehydropantoate 2-reductase: FE773_07415.
4) New starting compound: L-Aspartate <=> beta-Alanine. L-Aspartate <=> beta-Alanine + CO2 (R00489, EC 4.1.1.11). Catalysed by aspartate 1-decarboxylase: FE773_01610.
5) (R)-Pantoate + beta-Alanine <=> Pantothenate. ATP + (R)-Pantoate + beta-Alanine <=> AMP + Diphosphate + Pantothenate (R02473, EC 6.3.2.1). Catalysed by pantoate--beta-alanine ligase: FE773_08200.

## Leucine biosynthesis, 2-oxoisovalerate => 2-oxoisocaproate (module M00432, complete in this genome)
1) 3-Methyl-2-oxobutanoic acid + Acetyl-CoA <=> alpha-Isopropylmalate. alpha-Isopropylmalate + CoA <=> Acetyl-CoA + 3-Methyl-2-oxobutanoic acid + H2O (R01213, EC 2.3.3.13). Catalysed by 2-isopropylmalate synthase: FE773_00355.
2) alpha-Isopropylmalate <=> (2R,3S)-3-Isopropylmalate. alpha-Isopropylmalate <=> 2-Isopropylmaleate + H2O (R03968, EC 4.2.1.33). Catalysed by 3-isopropylmalate/(R)-2-methylmalate dehydratase large subunit: leuC (FE773_00685); 3-isopropylmalate/(R)-2-methylmalate dehydratase small subunit: leuD (FE773_03595). Then: (2R,3S)-3-Isopropylmalate <=> 2-Isopropylmaleate + H2O (R04001, EC 4.2.1.33). Catalysed by 3-isopropylmalate/(R)-2-methylmalate dehydratase large subunit: leuC; 3-isopropylmalate/(R)-2-methylmalate dehydratase small subunit: leuD.
3) (2R,3S)-3-Isopropylmalate => 4-Methyl-2-oxopentanoate. (2R,3S)-3-Isopropylmalate + NAD+ <=> (2S)-2-Isopropyl-3-oxosuccinate + NADH + H+ (R04426, EC 1.1.1.85). Catalysed by 3-isopropylmalate dehydrogenase: leuB (FE773_03590). Then: 4-Methyl-2-oxopentanoate + CO2 <=> (2S)-2-Isopropyl-3-oxosuccinate (R01652). Non-enzymatic.

## dTDP-L-Rha biosynthesis, Glc-1P => dTDP-L-Rha (module M00793, complete in this genome)
1) D-Glucose 1-phosphate <=> dTDP-glucose. dTTP + D-Glucose 1-phosphate <=> Diphosphate + dTDP-glucose (R02328, EC 2.7.7.24). Catalysed by glucose-1-phosphate thymidylyltransferase: rfbA (FE773_05815).
2) dTDP-glucose <=> dTDP-4-oxo-6-deoxy-D-glucose. dTDP-glucose <=> dTDP-4-oxo-6-deoxy-D-glucose + H2O (R06513, EC 4.2.1.46). Catalysed by dTDP-glucose 4,6-dehydratase: rfbB (FE773_01700), rfbB (FE773_05830).
3) dTDP-4-oxo-6-deoxy-D-glucose <=> dTDP-4-dehydro-beta-L-rhamnose (R06514, EC 5.1.3.13). Catalysed by dTDP-4-dehydrorhamnose 3,5-epimerase: rfbC (FE773_01685), rfbC (FE773_05820).
4) dTDP-4-dehydro-beta-L-rhamnose <=> dTDP-L-rhamnose. dTDP-L-rhamnose + NADP+ <=> dTDP-4-dehydro-beta-L-rhamnose + NADPH + H+ (R02777, EC 1.1.1.133). Catalysed by dTDP-4-dehydrorhamnose reductase: rfbD (FE773_01690), rfbD (FE773_05825).

## Cysteine biosynthesis, serine => cysteine (module M00021, complete in this genome)
1) L-Serine <=> O-Acetyl-L-serine. L-Serine + Acetyl-CoA <=> O-Acetyl-L-serine + CoA (R00586, EC 2.3.1.30). Catalysed by serine O-acetyltransferase: cysE (FE773_06795).
2) O-Acetyl-L-serine + Hydrogen sulfide <=> L-Cysteine. O-Acetyl-L-serine + Hydrogen sulfide <=> L-Cysteine + Acetate (R00897, EC 2.5.1.47). Catalysed by cysteine synthase: FE773_02180.

## C5 isoprenoid biosynthesis, non-mevalonate pathway (module M00096, partly present)
1) D-Glyceraldehyde 3-phosphate + Pyruvate <=> 1-Deoxy-D-xylulose 5-phosphate. Pyruvate + D-Glyceraldehyde 3-phosphate <=> 1-Deoxy-D-xylulose 5-phosphate + CO2 (R05636, EC 2.2.1.7). Catalysed by 1-deoxy-D-xylulose-5-phosphate synthase: FE773_04565.
2) 1-Deoxy-D-xylulose 5-phosphate <=> 2-C-Methyl-D-erythritol 4-phosphate. 2-C-Methyl-D-erythritol 4-phosphate + NADP+ <=> 1-Deoxy-D-xylulose 5-phosphate + NADPH + H+ (R05688, EC 1.1.1.267). Catalysed by 1-deoxy-D-xylulose-5-phosphate reductoisomerase: FE773_03100.
3) 2-C-Methyl-D-erythritol 4-phosphate <=> 4-(Cytidine 5'-diphospho)-2-C-methyl-D-erythritol. 2-C-Methyl-D-erythritol 4-phosphate + CTP <=> 4-(Cytidine 5'-diphospho)-2-C-methyl-D-erythritol + Diphosphate (R05633, EC 2.7.7.60). Catalysed by 2-C-methyl-D-erythritol 4-phosphate cytidylyltransferase / 2-C-methyl-D-erythritol 2,4-cyclodiphosphate synthase: FE773_04365.
4) 4-(Cytidine 5'-diphospho)-2-C-methyl-D-erythritol <=> 2-Phospho-4-(cytidine 5'-diphospho)-2-C-methyl-D-erythritol. 4-(Cytidine 5'-diphospho)-2-C-methyl-D-erythritol + ATP <=> 2-Phospho-4-(cytidine 5'-diphospho)-2-C-methyl-D-erythritol + ADP (R05634, EC 2.7.1.148). Catalysed by 4-diphosphocytidyl-2-C-methyl-D-erythritol kinase: FE773_08045.
5) 2-Phospho-4-(cytidine 5'-diphospho)-2-C-methyl-D-erythritol <=> 2-C-Methyl-D-erythritol 2,4-cyclodiphosphate. 2-Phospho-4-(cytidine 5'-diphospho)-2-C-methyl-D-erythritol <=> 2-C-Methyl-D-erythritol 2,4-cyclodiphosphate + CMP (R05637, EC 4.6.1.12). Catalysed by 2-C-methyl-D-erythritol 4-phosphate cytidylyltransferase / 2-C-methyl-D-erythritol 2,4-cyclodiphosphate synthase: FE773_04365.
6) 2-C-Methyl-D-erythritol 2,4-cyclodiphosphate <=> 1-Hydroxy-2-methyl-2-butenyl 4-diphosphate. 2-C-Methyl-D-erythritol 2,4-cyclodiphosphate + 2 Reduced ferredoxin <=> 1-Hydroxy-2-methyl-2-butenyl 4-diphosphate + H2O + 2 Oxidized ferredoxin (R08689, EC 1.17.7.1). Catalysed by (E)-4-hydroxy-3-methylbut-2-enyl-diphosphate synthase: ispG (FE773_07160). Alternatively: 1-Hydroxy-2-methyl-2-butenyl 4-diphosphate + H2O + Oxidized flavodoxin <=> 2-C-Methyl-D-erythritol 2,4-cyclodiphosphate + Reduced flavodoxin (R10859, EC 1.17.7.3). Catalysed by (E)-4-hydroxy-3-methylbut-2-enyl-diphosphate synthase: ispG.
7) 1-Hydroxy-2-methyl-2-butenyl 4-diphosphate <=> Isopentenyl diphosphate. 1-Hydroxy-2-methyl-2-butenyl 4-diphosphate + 2 Reduced ferredoxin + 2 H+ <=> Isopentenyl diphosphate + 2 Oxidized ferredoxin + H2O (R05884, EC 1.17.7.4). Catalysed by 4-hydroxy-3-methylbut-2-en-1-yl diphosphate reductase: FE773_06265.
8) Isopentenyl diphosphate <=> Dimethylallyl diphosphate. Reaction R01123. No gene is listed for this step.

## Lysine biosynthesis, DAP aminotransferase pathway, aspartate => lysine (module M00527, partly present)
1) L-Aspartate <=> 4-Phospho-L-aspartate. Reaction R00480 (FE773_05265), as in step 1 of module M00018.
2) 4-Phospho-L-aspartate <=> L-Aspartate 4-semialdehyde. Reaction R02291 (FE773_06385), as in step 2 of module M00018.
3) L-Aspartate 4-semialdehyde <=> (2S,4S)-4-Hydroxy-2,3,4,5-tetrahydrodipicolinate. L-Aspartate 4-semialdehyde + Pyruvate <=> (2S,4S)-4-Hydroxy-2,3,4,5-tetrahydrodipicolinate + H2O (R10147, EC 4.3.3.7). Catalysed by 4-hydroxy-tetrahydrodipicolinate synthase: FE773_05970.
4) (2S,4S)-4-Hydroxy-2,3,4,5-tetrahydrodipicolinate <=> 2,3,4,5-Tetrahydrodipicolinate. 2,3,4,5-Tetrahydrodipicolinate + NAD+ + H2O <=> (2S,4S)-4-Hydroxy-2,3,4,5-tetrahydrodipicolinate + NADH + H+ (R04198, EC 1.17.1.8). Catalysed by 4-hydroxy-tetrahydrodipicolinate reductase: FE773_08515. Alternatively: 2,3,4,5-Tetrahydrodipicolinate + NADP+ + H2O <=> (2S,4S)-4-Hydroxy-2,3,4,5-tetrahydrodipicolinate + NADPH + H+ (R04199, EC 1.17.1.8). Catalysed by 4-hydroxy-tetrahydrodipicolinate reductase: FE773_08515.
5) 2,3,4,5-Tetrahydrodipicolinate <=> LL-2,6-Diaminoheptanedioate. Reaction R07613. No gene is listed for this step.
6) LL-2,6-Diaminoheptanedioate <=> meso-2,6-Diaminoheptanedioate (R02735, EC 5.1.1.7). Catalysed by diaminopimelate epimerase: FE773_01180.
7) meso-2,6-Diaminoheptanedioate <=> L-Lysine. meso-2,6-Diaminoheptanedioate <=> L-Lysine + CO2 (R00451, EC 4.1.1.20). Catalysed by diaminopimelate decarboxylase: lysA (FE773_04530), FE773_04895.

## Ornithine-ammonia cycle (module M00978, partly present)
1) Ammonia <=> L-Glutamine. ATP + L-Glutamate + Ammonia <=> ADP + Orthophosphate + L-Glutamine (R00253, EC 6.3.1.2). Catalysed by glutamine synthetase: glnA (FE773_08005).
2) L-Glutamine <=> Carbamoyl phosphate. 2 ATP + L-Glutamine + HCO3- + H2O <=> 2 ADP + Orthophosphate + L-Glutamate + Carbamoyl phosphate (R00575, EC 6.3.5.5). Catalysed by carbamoyl-phosphate synthase large subunit: carB (FE773_00170), FE773_04890; carbamoyl-phosphate synthase small subunit: carA (FE773_00300).
3) Carbamoyl phosphate <=> L-Citrulline. Carbamoyl phosphate + L-Ornithine <=> Orthophosphate + L-Citrulline (R01398, EC 2.1.3.3). Catalysed by ornithine carbamoyltransferase: argF (FE773_03385).
4) L-Citrulline <=> N-(L-Arginino)succinate. ATP + L-Citrulline + L-Aspartate <=> AMP + Diphosphate + N-(L-Arginino)succinate (R01954, EC 6.3.4.5). Catalysed by argininosuccinate synthase: FE773_06955.
5) N-(L-Arginino)succinate <=> L-Arginine. N-(L-Arginino)succinate <=> Fumarate + L-Arginine (R01086, EC 4.3.2.1). Catalysed by argininosuccinate lyase: argH (FE773_05565).
6) L-Arginine <=> CO2 + Ammonia. Reaction R13308. No gene is listed for this step.

## C10-C20 isoprenoid biosynthesis, bacteria (module M00364, partly present)
1) Dimethylallyl diphosphate + Isopentenyl diphosphate <=> Geranyl diphosphate. Dimethylallyl diphosphate + Isopentenyl diphosphate <=> Diphosphate + Geranyl diphosphate (R01658, EC 2.5.1.1). Catalysed by farnesyl diphosphate synthase: FE773_01625.
2) Geranyl diphosphate + Isopentenyl diphosphate <=> trans,trans-Farnesyl diphosphate. Geranyl diphosphate + Isopentenyl diphosphate <=> Diphosphate + trans,trans-Farnesyl diphosphate (R02003, EC 2.5.1.10). Catalysed by farnesyl diphosphate synthase: FE773_01625.
3) trans,trans-Farnesyl diphosphate + Isopentenyl diphosphate <=> Geranylgeranyl diphosphate. Reaction R02061. No gene is listed for this step.

## Further reactions
- trans-Anhydromevalonate 5-phosphate <=> Isopentenyl phosphate. trans-Anhydromevalonate 5-phosphate <=> Isopentenyl phosphate + CO2 (R12895, EC 4.1.1.126). Catalysed by flavin prenyltransferase: FE773_06780.
- 2-Phosphoglycolate <=> Glycolate. 2-Phosphoglycolate + H2O <=> Glycolate + Orthophosphate (R01334, EC 3.1.3.18). Catalysed by phosphoglycolate phosphatase: FE773_00290.
- Glycolate + Oxygen <=> Glyoxylate + Hydrogen peroxide (R00475, EC 1.1.3.15). Catalysed by glycolate dehydrogenase FAD-linked subunit: FE773_06830; glycolate dehydrogenase iron-sulfur subunit: FE773_03935.
- Glycine <=> L-Serine. 5,10-Methylenetetrahydrofolate + Glycine + H2O <=> Tetrahydrofolate + L-Serine (R00945, EC 2.1.2.1). Catalysed by glycine hydroxymethyltransferase: FE773_06325.
- Demethylmenaquinol <=> Menaquinol. Demethylmenaquinol + S-Adenosyl-L-methionine <=> Menaquinol + S-Adenosyl-L-homocysteine (R09736, EC 2.1.1.163). Catalysed by demethylmenaquinone methyltransferase / 2-methoxy-6-polyprenyl-1,4-benzoquinol methylase: ubiE (FE773_04275), FE773_08615.
- 4-Hydroxybenzoate + all-trans-Polyprenyl diphosphate <=> 4-Hydroxy-3-polyprenylbenzoate. all-trans-Polyprenyl diphosphate + 4-Hydroxybenzoate <=> 4-Hydroxy-3-polyprenylbenzoate + Diphosphate (R05000, EC 2.5.1.39). Catalysed by 4-hydroxybenzoate polyprenyltransferase: FE773_02940.
- 4-Hydroxy-3-polyprenylbenzoate <=> 2-Polyprenylphenol. 2-Polyprenylphenol + CO2 <=> 4-Hydroxy-3-polyprenylbenzoate (R04985, EC 4.1.1.98). Catalysed by 4-hydroxy-3-polyprenylbenzoate decarboxylase: FE773_07035; flavin prenyltransferase: FE773_06780.
- 2-Methoxy-6-all-trans-polyprenyl-1,4-benzoquinol <=> 5-Methoxy-2-methyl-3-(all-trans-polyprenyl)benzene-1,4-diol. S-Adenosyl-L-methionine + 2-Methoxy-6-all-trans-polyprenyl-1,4-benzoquinol <=> S-Adenosyl-L-homocysteine + 5-Methoxy-2-methyl-3-(all-trans-polyprenyl)benzene-1,4-diol (R09737, EC 2.1.1.201). Catalysed by demethylmenaquinone methyltransferase / 2-methoxy-6-polyprenyl-1,4-benzoquinol methylase: ubiE, FE773_08615.
- D-Mannose 6-phosphate <=> D-Mannose 1-phosphate (R01818, EC 5.4.2.8). Catalysed by phosphomannomutase / phosphoglucomutase: FE773_05130.
- D-Mannose 1-phosphate <=> GDP-mannose. GTP + D-Mannose 1-phosphate <=> Diphosphate + GDP-mannose (R00885, EC 2.7.7.13). Catalysed by mannose-1-phosphate guanylyltransferase: FE773_08565.
- Anthraniloyl-CoA <=> 2-Methylquinolin-4-ol. Anthraniloyl-CoA + 2 Malonyl-CoA <=> 2-Methylquinolin-4-ol + 3 CO2 + 3 CoA (R12049, EC 2.3.1.-). Catalysed by acyl carrier protein: acpP (FE773_07835).
- Indoleglycerol phosphate <=> Indole. Indoleglycerol phosphate <=> Indole + D-Glyceraldehyde 3-phosphate (R02340, EC 4.2.1.20). Catalysed by tryptophan synthase alpha chain: trpA; tryptophan synthase beta chain: trpB.
- L-Methionine <=> S-Adenosyl-L-methionine. Orthophosphate + Diphosphate + S-Adenosyl-L-methionine <=> ATP + L-Methionine + H2O (R00177, EC 2.5.1.6). Catalysed by S-adenosylmethionine synthetase: FE773_08130.
- Citrate <=> cis-Aconitate. Citrate <=> cis-Aconitate + H2O (R01325, EC 4.2.1.3). Catalysed by aconitate hydratase 2 / 2-methylisocitrate dehydratase: acnB (FE773_02120).
- cis-Aconitate <=> Isocitrate. Isocitrate <=> cis-Aconitate + H2O (R01900, EC 4.2.1.3). Catalysed by aconitate hydratase 2 / 2-methylisocitrate dehydratase: acnB.
